SRR9220598.asm1 (Gibbons-Lab/2021_microbiome_course_data): Cell Wall/Membrane/Envelope Metabolism
Organism: an organism or community that the file does not name
3 reactions and 3 genes.
The model file names no subsystems; reactions are grouped by the subsystem or pathway that their identifiers have in BiGG, VMH, KEGG or MetaCyc, so a group may be only a fragment of its pathway.

1. Myo-inositol 1-phosphatase (MI1PP_1)
   H2O + 1D-myo-Inositol 1-phosphate → Myo-Inositol + Phosphate  (cytosol)
   Genes: k141_106_127

2. UDP-N-acetylglucosamine diphosphorylase (UAGDP_1)
   N-Acetyl-D-glucosamine 1-phosphate + UTP + H+ → Diphosphate + UDP-N-acetyl-D-glucosamine  (cytosol)
   Genes: k141_82_26

3. UDP-N-acetylglucosamine 1-carboxyvinyltransferase (UAGCVT_1)
   Phosphoenolpyruvate + UDP-N-acetyl-D-glucosamine → Phosphate + UDP-N-acetyl-3-O-(1-carboxyvinyl)-D-glucosamine  (cytosol)
   Genes: k141_48_103